# Cardiolipin Biosynthesis CL(8:0/8:0/i-16:0/i-17:0) (SMP0346605)

Organism: Homo sapiens
Category: Metabolite Pathway / Metabolic

## Description
Cardiolipin (CL) is an important component of the inner mitochondrial membrane where it constitutes about 20% of the total lipid composition. It is essential for the optimal function of numerous enzymes that are involved in mitochondrial energy metabolism (Wikipedia). Cardiolipin biosynthesis occurs mainly in the mitochondria, but there also exists an alternative synthesis route for CDP-diacylglycerol that takes place in the endoplasmic reticulum. This second route may supplement this pathway. All membrane-localized enzymes are coloured dark green in the image. First, dihydroxyacetone phosphate (or glycerone phosphate) from glycolysis is used by the cytosolic enzyme glycerol-3-phosphate dehydrogenase [NAD(+)] to synthesize sn-glycerol 3-phosphate. Second, the mitochondrial outer membrane enzyme glycerol-3-phosphate acyltransferase esterifies an acyl-group to the sn-1 position of sn-glycerol 3-phosphate to form 1-acyl-sn-glycerol 3-phosphate (lysophosphatidic acid or LPA). Third, the enzyme 1-acyl-sn-glycerol-3-phosphate acyltransferase converts LPA into phosphatidic acid (PA or 1,2-diacyl-sn-glycerol 3-phosphate) by esterifying an acyl-group to the sn-2 position of the glycerol backbone. PA is then transferred to the inner mitochondrial membrane to continue cardiolipin synthesis. Fourth, magnesium-dependent phosphatidate cytidylyltransferase catalyzes the conversion of PA into CDP-diacylglycerol. Fifth, CDP-diacylglycerol--glycerol-3-phosphate 3-phosphatidyltransferase synthesizes phosphatidylglycerophosphate (PGP). Sixth, phosphatidylglycerophosphatase and protein-tyrosine phosphatase dephosphorylates PGP to form phosphatidylglycerol (PG). Last, cardiolipin synthase catalyzes the synthesis of cardiolipin by transferring a phosphatidyl group from a second CDP-diacylglycerol to PG. It requires a divalent metal cation cofactor.

## Proteins
Glycerol-3-phosphate dehydrogenase [NAD(+)], cytoplasmic (GPD1, P21695); 1-Acyl-sn-glycerol-3-phosphate acyltransferase epsilon (AGPAT5, Q9NUQ2); Phosphatidate cytidylyltransferase 2 (CDS2, O95674); CDP-diacylglycerol--glycerol-3-phosphate 3-phosphatidyltransferase, mitochondrial (PGS1, Q32NB8); Phosphatidylglycerophosphatase and protein-tyrosine phosphatase 1 (PTPMT1, Q8WUK0); Cardiolipin synthase (CRLS1, Q9UJA2); Glycerol-3-phosphate acyltransferase

## Genes in the diagram
GPAM

## Metabolites
CDP-DG(i-16:0/i-17:0); Coenzyme A; Cytidine monophosphate; Cytidine triphosphate; Dihydroxyacetone phosphate; Glycerol 3-phosphate; Hydrogen Ion; LysoPA(8:0/0:0); NAD; NADH; Octanoyl-CoA; PA(8:0/8:0); PG(16:0/16:0); Phosphate; Pyrophosphate; Water

## Reactions among these elements
1. Dihydroxyacetone phosphate + NADH => Glycerol 3-phosphate + NAD; catalysed by Glycerol-3-phosphate dehydrogenase [NAD(+)], cytoplasmic (GPD1)
2. Octanoyl-CoA + Glycerol 3-phosphate => Coenzyme A + LysoPA(8:0/0:0); catalysed by Glycerol-3-phosphate acyltransferase (GPAM)
3. LysoPA(8:0/0:0) + Octanoyl-CoA => Coenzyme A + PA(8:0/8:0); catalysed by 1-Acyl-sn-glycerol-3-phosphate acyltransferase epsilon

## References
PMID 16678169, PMID 21173190, PMID 22409430, PMID 18238778, PMID 16460752, PMID 24549054, PMID 7772607, PMID 14702039, PMID 17974005